E. coli iJR904 (bioasp/meneco-pp): Exchange/demand reaction
Organism: an organism or community that the file does not name
119 reactions.
The model file names no subsystems; reactions are grouped by the subsystem or pathway that their identifiers have in BiGG, VMH, KEGG or MetaCyc, so a group may be only a fragment of its pathway.

Boundary reactions, cytosol, leaves the system: 5'-deoxyribose; S-Adenosyl-4-methylthio-2-oxobutanoate.
Boundary reactions, extraorganism, both ways: 2-Dehydro-3-deoxy-D-gluconate; 4-Aminobutanoate; 4-Hydroxyphenylacetaldehyde; Acetate; Acetoacetate; N-Acetyl-D-galactosamine; N-Acetyl-D-glucosamine; N-Acetyl-D-mannosamine; N-Acetylneuraminate; Adenine; Adenosine; Adenosylcobalamin; 2-Oxoglutarate; D-Alanyl-D-alanine; Allantoin; Arbutin C12H16O7; Biotin; Butyrate (n-C4:0); Butanesulfonate; Calcium; Cobinamide; Cadmium; N,N'-diacetylchitobiose; Chloride; CMP C9H12N3O8P; L-Carnitine; Cytosine; Cytidine; Deoxycytidine; Dodecanoate (n-C12:0); Deoxyguanosine; Deoxyinosine; Dimethyl sulfide; Dimethyl sulfoxide; Dopamine; DTMP C10H13N2O8P; Deoxyuridine; Ethanolamine; Ethanesulfonate; Ethanol; Formaldehyde; Iron (Fe3+); Ferrichrome; Formate; Fumarate; D-Glucose 6-phosphate; D-Galactose; Galactitol; D-Galacturonate; Gamma-butyrobetaine; D-Glucarate; Glycine; Glycine betaine; Glycerol 3-phosphate; Guanosine; Oxidized glutathione; Reduced glutathione; GTP C10H12N5O14P3; Guanine; H+; Hydrogen; H2O; Hydrogen sulfide; Hexadecanoate (n-C16:0); Mercury charged 2 Hg; Hypoxanthine; Indole; Myo-Inositol; Inosine; Isethionic acid; Lactose C12H22O11; Maltose C12H22O11; Maltohexaose; Maltotriose C18H32O16; D-Mannose; D-Mannose 6-phosphate; Melibiose C12H22O11; Methanol; Magnesium; Manganese; D-Mannitol; Molybdate; Methanesulfonate; Nitrous oxide; Sodium; Nicotinate; Ammonium; Nitric oxide; Nitrate; O2; Ornithine; Orotate C5H3N2O4; Phenethylamine; Protoheme C34H30FeN4O4; Phosphate; Propionate (n-C3:0); Propanal; Phenylpropanoate; Putrescine; Pyridoxamine; L-Rhamnose; Selenate; Shikimate; Sulfite; Sulfate; Spermidine; Sulfoacetate; Taurine C2H7NO3S; Thymidine C10H14N2O5; Trimethylamine N-oxide; Trehalose; Tetradecanoate (n-C14:0); Tyramine; Uracil; Uridine; Xanthine; Zinc.